Reactions with no subsystem in Lactobacillus johnsonii (part 2 of 2)
Subsystem of Lactobacillus johnsonii strain UMNLJ22 (Tjmoutinho/Lactobacillus), a genome-scale metabolic model of Lactobacillus johnsonii. It holds 258 reactions and 185 genes.

125. 8-methyl-3-oxo-decanoyl-ACP:NADP+ oxidoreductase, EC 1.1.1.0
   NADPH + H+ + 8-methyl-3-oxo-decanoyl-ACP → NADP + 8-methyl-3-hydroxy-decanoyl-ACP  (cytosol)

126. 8-methyl-3-hydroxy-decanoyl-ACP hydro-lyase, EC 4.2.1.0
   8-methyl-3-hydroxy-decanoyl-ACP → H2O + 8-methyl-trans-dec-2-enoyl-ACP  (cytosol)

127. 8-methyl-trans-dec-2-enoyl-ACP:NAD+ oxidoreductase (A-specific), EC 1.3.1.0
   NADH + H+ + 8-methyl-trans-dec-2-enoyl-ACP → NAD + 8-methyl-decanoyl-ACP  (cytosol)

128. 8-methyl-decanoyl-ACP:malonyl-[acyl-carrier-protein] C-acyltransferase (decarboxylating), EC 2.3.1.0
   Malonyl-acyl-carrierprotein- + 8-methyl-decanoyl-ACP → CO2 + ACP + 10-methyl-3-oxo-dodecanoyl-ACP  (cytosol)

129. 10-methyl-3-oxo-dodecanoyl-ACP:NADP+ oxidoreductase, EC 1.1.1.0
   NADPH + H+ + 10-methyl-3-oxo-dodecanoyl-ACP → NADP + 10-methyl-3-hydroxy-dodecanoyl-ACP  (cytosol)

130. 10-methyl-3-hydroxy-dodecanoyl-ACP hydro-lyase, EC 4.2.1.0
   10-methyl-3-hydroxy-dodecanoyl-ACP → H2O + 10-methyl-trans-dodec-2-enoyl-ACP  (cytosol)

131. 10-methyl-trans-dodec-2-enoyl-ACP:NAD+ oxidoreductase (A-specific), EC 1.3.1.0
   NADH + H+ + 10-methyl-trans-dodec-2-enoyl-ACP → NAD + 10-methyl-dodecanoyl-ACP  (cytosol)

132. 4-methyl-hexanoyl-ACP:malonyl-[acyl-carrier-protein] C-acyltransferase (decarboxylating), EC 2.3.1.0
   Malonyl-acyl-carrierprotein- + 4-methyl-hexanoyl-ACP → CO2 + ACP + 6-methyl-3-oxo-octanoyl-ACP  (cytosol)

133. 6-methyl-3-oxo-octanoyl-ACP:NADP+ oxidoreductase, EC 1.1.1.0
   NADPH + H+ + 6-methyl-3-oxo-octanoyl-ACP → NADP + 6-methyl-3-hydroxy-octanoyl-ACP  (cytosol)

134. 6-methyl-3-hydroxy-octanoyl-ACP hydro-lyase, EC 4.2.1.0
   6-methyl-3-hydroxy-octanoyl-ACP → H2O + 6-methyl-trans-oct-2-enoyl-ACP  (cytosol)

135. 6-methyl-trans-oct-2-enoyl-ACP:NAD+ oxidoreductase (A-specific), EC 1.3.1.0
   NADH + H+ + 6-methyl-trans-oct-2-enoyl-ACP → NAD + 6-methyl-octanoyl-ACP  (cytosol)

136. 5-methyl-3-oxo-hexanoyl-ACP:NADP+ oxidoreductase, EC 1.1.1.0
   NADPH + H+ + 5-methyl-3-oxo-hexanoyl-ACP → NADP + 5-methyl-3-hydroxy-hexanoyl-ACP  (cytosol)

137. 5-methyl-3-hydroxy-hexanoyl-ACP hydro-lyase, EC 4.2.1.0
   5-methyl-3-hydroxy-hexanoyl-ACP → H2O + 5-methyl-trans-hex-2-enoyl-ACP  (cytosol)

138. 5-methyl-trans-hex-2-enoyl-ACP:NAD+ oxidoreductase (A-specific), EC 1.3.1.0
   NADH + H+ + 5-methyl-trans-hex-2-enoyl-ACP → NAD + 5-methyl-hexanoyl-ACP  (cytosol)

139. 4-methyl-3-oxo-hexanoyl-ACP:NADP+ oxidoreductase, EC 1.1.1.0
   NADPH + H+ + 4-methyl-3-oxo-hexanoyl-ACP → NADP + 4-methyl-3-hydroxy-hexanoyl-ACP  (cytosol)

140. 4-methyl-3-hydroxy-hexanoyl-ACP hydro-lyase, EC 4.2.1.0
   4-methyl-3-hydroxy-hexanoyl-ACP → H2O + 4-methyl-trans-hex-2-enoyl-ACP  (cytosol)

141. 4-methyl-trans-hex-2-enoyl-ACP:NAD+ oxidoreductase (A-specific), EC 1.3.1.0
   NADH + H+ + 4-methyl-trans-hex-2-enoyl-ACP → NAD + 4-methyl-hexanoyl-ACP  (cytosol)

142. CDP-diacylglycerol synthetase (n-C14:0), EC 2.7.7.41
   CTP + 1,2-ditetradecanoyl-sn-glycerol 3-phosphate ⇌ PPi + H+ + CDP-1,2-ditetradecanoylglycerol  (cytosol)
   Genes: 33959_._306_._peg_._1236

143. rxn03463, EC 2.4.99.8
   CMP-N-acetylneuraminate + GT1a ⇌ CMP + H+ + GQ1  (cytosol)
   Genes: 33959_._306_._peg_._1181

144. Acylneuraminyl hydrolase, EC 3.2.1.18
   Neu5Ac + GT1b ⇌ H2O + GQ1  (cytosol)
   Genes: 33959_._306_._peg_._694 or 33959_._306_._peg_._912

145. Lactose galactohydrolase, EC 3.2.1.108, 3.2.1.23
   H2O + LACT ⇌ D-Glucose + Galactose  (cytosol)
   Genes: 33959_._306_._peg_._1835 or (33959_._306_._peg_._1050 or 33959_._306_._peg_._1820 or 33959_._306_._peg_._1830) or 33959_._306_._peg_._1836 or (33959_._306_._peg_._1050 or 33959_._306_._peg_._1820 or 33959_._306_._peg_._1830)

146. Maltodextrin glucosidase (maltopentaose)
   H2O + Maltopentaose ⇌ D-Glucose + Maltotetraose  (cytosol)
   Genes: 33959_._306_._peg_._711

147. Maltodextrin glucosidase (maltohexaose)
   H2O + Maltohexaose ⇌ D-Glucose + Maltopentaose  (cytosol)
   Genes: 33959_._306_._peg_._711

148. Maltodextrin glucosidase (maltotetraose)
   H2O + Maltotetraose ⇌ D-Glucose + Amylotriose  (cytosol)
   Genes: 33959_._306_._peg_._711

149. D-glucose aldose-ketose-isomerase, EC 5.3.1.5
   D-Glucose ⇌ D-Fructose  (cytosol)
   Genes: 33959_._306_._peg_._1742

150. ATP:D-fructose 6-phosphotransferase, EC 2.7.1.1, 2.7.1.4
   ATP + D-Fructose ⇌ ADP + H+ + D-fructose-6-phosphate  (cytosol)
   Genes: 33959_._306_._peg_._433

151. ITP:D-fructose-6-phosphate 1-phosphotransferase, EC 2.7.1.11
   ITP + D-fructose-6-phosphate ⇌ H+ + IDP + D-fructose-1,6-bisphosphate  (cytosol)
   Genes: 33959_._306_._peg_._379 or 33959_._306_._peg_._380

152. UTP:D-fructose-6-phosphate 1-phosphotransferase, EC 2.7.1.11
   UTP + D-fructose-6-phosphate ⇌ UDP + H+ + D-fructose-1,6-bisphosphate  (cytosol)
   Genes: 33959_._306_._peg_._379 or 33959_._306_._peg_._380

153. ADP:D-fructose-6-phosphate 1-phosphotransferase, EC 2.7.1.146
   ADP + D-fructose-6-phosphate ⇌ AMP + 2 H+ + D-fructose-1,6-bisphosphate  (cytosol)
   Genes: 33959_._306_._peg_._1090

154. CTP:D-fructose-6-phosphate 1-phosphotransferase, EC 2.7.1.11
   CTP + D-fructose-6-phosphate ⇌ H+ + CDP + D-fructose-1,6-bisphosphate  (cytosol)
   Genes: 33959_._306_._peg_._379 or 33959_._306_._peg_._380

155. D-mannose-6-phosphate aldose-ketose-isomerase, EC 5.3.1.8
   D-mannose-6-phosphate ⇌ D-fructose-6-phosphate  (cytosol)
   Genes: 33959_._306_._peg_._1748

156. D-glucose-6-phosphate aldose-ketose-isomerase, EC 5.3.1.9
   D-glucose-6-phosphate ⇌ D-fructose-6-phosphate  (cytosol)
   Genes: 33959_._306_._peg_._1742

157. Maltodextrin glucosidase (maltoheptaose)
   H2O + Maltoheptaose ⇌ D-Glucose + Maltohexaose  (cytosol)
   Genes: 33959_._306_._peg_._711

158. beta-glucosidase (methyl-alpha-D-glucoside), EC 3.2.1.21
   H2O + alpha-Methyl-D-glucoside ⇌ D-Glucose + Methanol  (cytosol)
   Genes: 33959_._306_._peg_._694 or 33959_._306_._peg_._912

159. beta-glucosidase, EC 3.2.1.21
   H2O + beta-Methylglucoside ⇌ D-Glucose + Methanol  (cytosol)
   Genes: 33959_._306_._peg_._694 or 33959_._306_._peg_._912

160. Gal-beta1->3GalNAc-beta1->4Gal-beta1->4Glc-beta1->1'Cer galactohydrolase, EC 3.2.1.23
   H2O + GA1 ⇌ Galactose + GA2  (cytosol)
   Genes: 33959_._306_._peg_._1050 or 33959_._306_._peg_._1820 or 33959_._306_._peg_._1830

161. rxn06752, EC 3.2.1.18
   H2O + GM2 ⇌ Neu5Ac + GA2  (cytosol)
   Genes: 33959_._306_._peg_._694 or 33959_._306_._peg_._912

162. rxn06394, EC 3.2.1.18
   Neu5Ac + LacCer ⇌ H2O + GM3  (cytosol)
   Genes: 33959_._306_._peg_._694 or 33959_._306_._peg_._912

163. rxn03467, EC 3.2.1.18
   H2O + GT1b ⇌ Neu5Ac + GD1b  (cytosol)
   Genes: 33959_._306_._peg_._694 or 33959_._306_._peg_._912

164. rxn06760, EC 3.2.1.18
   Neu5Ac + GM1 ⇌ H2O + GD1a  (cytosol)
   Genes: 33959_._306_._peg_._694 or 33959_._306_._peg_._912

165. rxn03185, EC 2.4.99.8
   CMP-N-acetylneuraminate + GD1a ⇌ CMP + H+ + GT1b  (cytosol)
   Genes: 33959_._306_._peg_._1181

166. rxn06759, EC 2.4.99.8
   CMP-N-acetylneuraminate + GM1 ⇌ CMP + H+ + GD1b  (cytosol)
   Genes: 33959_._306_._peg_._1181

167. ATP:nucleoside-phosphate phosphotransferase, EC 2.7.4.4
   ATP + Nucleoside phosphate ⇌ ADP + NDP  (cytosol)
   Genes: 33959_._306_._peg_._1187

168. NADH dehydrogenase (menaquinone-8 & 0 protons), EC 1.6.5.3
   NADH + H+ + Menaquinone 8 → NAD + Menaquinol 8  (cytosol)
   Genes: 33959_._306_._peg_._1351

169. quinone reductase, EC 1.6.5.2, 1.6.5.3
   NADH + H+ + 2-Demethylmenaquinone 8 ⇌ NAD + 2-Demethylmenaquinol 8  (cytosol)
   Genes: 33959_._306_._peg_._1351

170. ATP:sedoheptulose 1-phosphotransferase, EC 2.7.1.3
   ATP + Volemulose ⇌ ADP + Sedoheptulose 1-phosphate  (cytosol)
   Genes: 33959_._306_._peg_._170

171. reduced-riboflavin:NAD+ oxidoreductase, EC 1.5.1.30, 1.5.1.41
   NADH + 2 H+ + Riboflavin ⇌ NAD + Reduced riboflavin  (cytosol)
   Genes: 33959_._306_._peg_._1178 or 33959_._306_._peg_._1393

172. 2-Acetolactate carboxy-lyase, EC 4.1.1.5
   H+ + ALCTT → CO2 + ACTN  (cytosol)
   Genes: 33959_._306_._peg_._1492

173. NAD kinase (dTTP), EC 2.7.1.23
   NAD + TTP ⇌ NADP + H+ + dTDP  (cytosol)
   Genes: 33959_._306_._peg_._1870

174. methionyl aminopeptidase
   H2O + gly-pro-L → Glycine + L-Proline  (cytosol)
   Genes: 33959_._306_._peg_._1118 or 33959_._306_._peg_._1174

175. 1-tetradecanoyl-sn-glycerol 3-phosphate O-acyltransferase (n-C12:0), EC 2.3.1.51
   H+ + Dodecanoyl-ACP + 1-dodecanoyl-sn-glycerol 3-phosphate → ACP + 1,2-didodecanoyl-sn-glycerol 3-phosphate  (cytosol)
   Genes: 33959_._306_._peg_._525

176. CDP-diacylglycerol synthetase (n-C12:0), EC 2.7.7.41
   CTP + 1,2-didodecanoyl-sn-glycerol 3-phosphate ⇌ PPi + H+ + CDP-1,2-didodecanoylglycerol  (cytosol)
   Genes: 33959_._306_._peg_._1236

177. lactate oxidation, EC 1.1.2.3
   L-Lactate + Ubiquinone-8 → Pyruvate + Ubiquinol-8  (cytosol)
   Genes: 33959_._306_._peg_._1283 or 33959_._306_._peg_._381 or 33959_._306_._peg_._777 or 33959_._306_._peg_._78

178. 2-Acetolactate pyruvate-lyase (carboxylating), EC 2.2.1.6
   TPP + ALCTT ⇌ Pyruvate + 2-Hydroxyethyl-ThPP  (cytosol)
   Genes: 33959_._306_._peg_._1493

179. Biuret amidohydrolase, EC 3.5.1.84
   H2O + H+ + Biuret ⇌ CO2 + NH3 + Urea  (cytosol)
   Genes: 33959_._306_._peg_._1665 or 33959_._306_._peg_._391

180. stearoyl-1-acylglycerol-3-phosphate O-acyltransferase, EC 2.3.1.51
   H+ + strcoa + 1-octadecanoyl-sn-glycerol 3-phosphate → CoA + 1,2-dioctadecanoyl-sn-glycerol 3-phosphate  (cytosol)
   Genes: 33959_._306_._peg_._525

181. Undecaprenyl-diphospho-N-acetylmuramoyl-(N-acetylglucosamine)-, EC 6.3.1.2
   ATP + NH3 + Undecaprenyl-diphospho-N-acetylmuramoyl-(N-acetylglucosamine)-L-alanyl-D-glutamyl-L-lysyl-D-alanyl-D-alanine → ADP + Phosphate + H+ + Undecaprenyl-diphospho-N-acetylmuramoyl-(N-acetylglucosamine)-L-alanyl-D-glutaminyl-L-lysyl-D-alanyl-D-alanine  (cytosol)
   Genes: 33959_._306_._peg_._1896

182. guanylate kinase (GMP:dATP)
   H+ + dATP + GMP ⇌ GDP + dADP  (cytosol)
   Genes: 33959_._306_._peg_._1187

183. rxn03282, EC 1.1.1.1
   NAD + 5beta-Cholestane-3alpha,7alpha,26-triol ⇌ NADH + H+ + 3alpha,7alpha-Dihydroxy-5beta-cholestan-26-al  (cytosol)
   Genes: 33959_._306_._peg_._99

184. Isomaltose 6-alpha-D-glucanohydrolase, EC 3.2.1.10
   H2O + Brachiose → 2 D-Glucose  (cytosol)
   Genes: 33959_._306_._peg_._711

185. RNA transcription
   → RNA transcription  (cytosol)
   Genes: 33959_._306_._peg_._1210 and 33959_._306_._peg_._1241 and 33959_._306_._peg_._1315 and 33959_._306_._peg_._418 and 33959_._306_._peg_._526 and 33959_._306_._peg_._527 and 33959_._306_._peg_._790 and 33959_._306_._peg_._791 and 33959_._306_._peg_._823

186. 1-hexadecanoyl-sn-glycerol 3-phosphate O-acyltransferase (n-C16:0), EC 2.3.1.51
   H+ + Palmitoyl-ACP + 1-hexadecanoyl-sn-glycerol 3-phosphate → ACP + 1,2-dihexadecanoyl-sn-glycerol 3-phosphate  (cytosol)
   Genes: 33959_._306_._peg_._525

187. CDP-diacylglycerol synthetase (n-C16:0), EC 2.7.7.41
   CTP + 1,2-dihexadecanoyl-sn-glycerol 3-phosphate ⇌ PPi + H+ + CDP-1,2-dihexadecanoylglycerol  (cytosol)
   Genes: 33959_._306_._peg_._1236

188. isotetradecanoyl-1-acylglycerol-3-phosphate O-acyltransferase, EC 2.3.1.51
   fa1coa + 1-isotetradecanoyl-sn-glycerol 3-phosphate → CoA + H+ + 1,2-diisotetradecanoyl-sn-glycerol 3-phosphate  (cytosol)
   Genes: 33959_._306_._peg_._525

189. isotetradecanoyl-phosphatidate cytidylyltransferase, EC 2.7.7.41
   CTP + 1,2-diisotetradecanoyl-sn-glycerol 3-phosphate ⇌ PPi + H+ + CDP-1,2-diisotetradecanoylglycerol  (cytosol)
   Genes: 33959_._306_._peg_._1236

190. alpha-D-Hexose 1-phosphate 1,6-phosphomutase, EC 5.4.2.2
   alpha-D-Hexose 1-phosphate ⇌ alpha-D-Hexose 6-phosphate  (cytosol)
   Genes: 33959_._306_._peg_._714

191. aminopeptidase, EC 3.4.13.18
   H2O + Ala-Leu → L-Alanine + L-Leucine  (cytosol)
   Genes: 33959_._306_._peg_._1118 or 33959_._306_._peg_._1174

192. isotetradecanoyl-lipoteichoic acid synthesis (n=24), linked, unsubstituted, EC 2.7.8.12
   24 CDPglycerol + Diglucosyl-1,2 diisotetradecanoylglycerol ⇌ 24 CMP + 24 H+ + Isotetradecanoyllipoteichoic acid (n=24), linked, unsubstituted  (cytosol)
   Genes: 33959_._306_._peg_._66

193. isotetradecanoyl-lipoteichoic acid synthesis (n=24), unlinked, D-alanine substituted
   24 ATP + 24 D-Alanine + Isotetradecanoyllipoteichoic acid (n=24), linked, unsubstituted → 24 PPi + 24 AMP + 48 H+ + Isotetradecanoyllipoteichoic acid (n=24), linked, D-alanine substituted  (cytosol)
   Genes: 33959_._306_._peg_._326

194. isotetradecanoyl-lipoteichoic acid synthesis (n=24), linked, glucose substituted, EC 2.4.1.52
   24 UDP-glucose + Isotetradecanoyllipoteichoic acid (n=24), linked, unsubstituted ⇌ 24 UDP + Isotetradecanoyllipoteichoic acid (n=24), linked, glucose substituted  (cytosol)
   Genes: 33959_._306_._peg_._72

195. Secondary_alcohol:NAD+ oxidoreductase, EC 1.1.1.1
   NAD + Secondary alcohol ⇌ NADH + H+ + Ketone  (cytosol)
   Genes: 33959_._306_._peg_._99

196. Protein biosynthesis
   → Protein biosynthesis  (cytosol)
   Genes: (33959_._306_._peg_._1903 or 33959_._306_._peg_._869) and 33959_._306_._peg_._1172 and 33959_._306_._peg_._1173 and 33959_._306_._peg_._1190 and 33959_._306_._peg_._1197 and 33959_._306_._peg_._120 and 33959_._306_._peg_._1216 and 33959_._306_._peg_._1219 and 33959_._306_._peg_._1231 and 33959_._306_._peg_._1293 and 33959_._306_._peg_._1294 and 33959_._306_._peg_._1306 and 33959_._306_._peg_._1312 and 33959_._306_._peg_._1313 and 33959_._306_._peg_._1413 and 33959_._306_._peg_._1548 and 33959_._306_._peg_._1653 and 33959_._306_._peg_._1654 and 33959_._306_._peg_._1680 and 33959_._306_._peg_._1703 and 33959_._306_._peg_._1711 and 33959_._306_._peg_._1908 and 33959_._306_._peg_._1909 and 33959_._306_._peg_._1925 and 33959_._306_._peg_._1926 and 33959_._306_._peg_._1930 and 33959_._306_._peg_._419 and 33959_._306_._peg_._426 and 33959_._306_._peg_._428 and 33959_._306_._peg_._431 and 33959_._306_._peg_._55 and 33959_._306_._peg_._56 and 33959_._306_._peg_._57 and 33959_._306_._peg_._667 and 33959_._306_._peg_._698 and 33959_._306_._peg_._702 and 33959_._306_._peg_._771 and 33959_._306_._peg_._783 and 33959_._306_._peg_._788 and 33959_._306_._peg_._793 and 33959_._306_._peg_._794 and 33959_._306_._peg_._796 and 33959_._306_._peg_._797 and 33959_._306_._peg_._798 and 33959_._306_._peg_._799 and 33959_._306_._peg_._800 and 33959_._306_._peg_._801 and 33959_._306_._peg_._802 and 33959_._306_._peg_._803 and 33959_._306_._peg_._804 and 33959_._306_._peg_._805 and 33959_._306_._peg_._806 and 33959_._306_._peg_._807 and 33959_._306_._peg_._808 and 33959_._306_._peg_._809 and 33959_._306_._peg_._810 and 33959_._306_._peg_._811 and 33959_._306_._peg_._812 and 33959_._306_._peg_._813 and 33959_._306_._peg_._814 and 33959_._306_._peg_._815 and 33959_._306_._peg_._816 and 33959_._306_._peg_._820 and 33959_._306_._peg_._821 and 33959_._306_._peg_._822 and 33959_._306_._peg_._824 and 33959_._306_._peg_._830 and 33959_._306_._peg_._831 and 33959_._306_._peg_._859 and 33959_._306_._peg_._860 and 33959_._306_._peg_._873 and 33959_._306_._peg_._878 and 33959_._306_._peg_._936 and 33959_._306_._peg_._989 and 33959_._306_._peg_._997

197. 1-tetradec-7-enoyl-sn-glycerol 3-phosphate O-acyltransferase (n-C14:1), EC 2.3.1.51
   H+ + Tetradecenoyl-ACP + 1-tetradec-7-enoyl-sn-glycerol 3-phosphate → ACP + 1,2-ditetradec-7-enoyl-sn-glycerol 3-phosphate  (cytosol)
   Genes: 33959_._306_._peg_._525

198. CDP-diacylglycerol synthetase (n-C14:1), EC 2.7.7.41
   CTP + 1,2-ditetradec-7-enoyl-sn-glycerol 3-phosphate ⇌ PPi + H+ + CDP-1,2-ditetradec-7-enoylglycerol  (cytosol)
   Genes: 33959_._306_._peg_._1236

199. Maltodextrin glucosidase (dextrin)
   5 H2O + Dextrin → 6 D-Glucose  (cytosol)
   Genes: 33959_._306_._peg_._711

200. UDPglucosamine 4-epimerase, EC 5.1.3.16
   UDP-glucosamine ⇌ UDP-galactosamine  (cytosol)
   Genes: 33959_._306_._peg_._1837 or 33959_._306_._peg_._93

201. Arbutin 6-phosphate glucohydrolase, EC 3.2.1.86
   H2O + Arbutin-6P ⇌ D-glucose-6-phosphate + Quinol  (cytosol)
   Genes: 33959_._306_._peg_._1153 or 33959_._306_._peg_._166 or 33959_._306_._peg_._264 or 33959_._306_._peg_._683 or 33959_._306_._peg_._688 or 33959_._306_._peg_._694

202. 1-octadec-7-enoyl-sn-glycerol 3-phosphate O-acyltransferase (n-C18:1), EC 2.3.1.51
   H+ + Octadecenoyl-ACP + 1-octadec-11-enoyl-sn-glycerol 3-phosphate → ACP + 1,2-dioctadec-11-enoyl-sn-glycerol 3-phosphate  (cytosol)
   Genes: 33959_._306_._peg_._525

203. CDP-diacylglycerol synthetase (n-C18:1), EC 2.7.7.41
   CTP + 1,2-dioctadec-11-enoyl-sn-glycerol 3-phosphate ⇌ PPi + H+ + CDP-1,2-dioctadec-11-enoylglycerol  (cytosol)
   Genes: 33959_._306_._peg_._1236

204. 6-phospho-beta-glucosidase
   H2O + Salicin-6P → D-glucose-6-phosphate + Saligenin  (cytosol)
   Genes: 33959_._306_._peg_._1153 or 33959_._306_._peg_._166 or 33959_._306_._peg_._264 or 33959_._306_._peg_._683 or 33959_._306_._peg_._688 or 33959_._306_._peg_._694

205. rxn04132
   H2O + 5-Hydroxyisourate → CO2 + H+ + (R)-Allantoin  (cytosol)

206. isohexadecanoyl-1-acylglycerol-3-phosphate O-acyltransferase, EC 2.3.1.51
   fa6coa + 1-isohexadecanoyl-sn-glycerol 3-phosphate → CoA + H+ + 1,2-diisohexadecanoyl-sn-glycerol 3-phosphate  (cytosol)
   Genes: 33959_._306_._peg_._525

207. isohexadecanoyl-phosphatidate cytidylyltransferase, EC 2.7.7.41
   CTP + 1,2-diisohexadecanoyl-sn-glycerol 3-phosphate ⇌ PPi + H+ + CDP-1,2-diisohexadecanoylglycerol  (cytosol)
   Genes: 33959_._306_._peg_._1236

208. L-Lactate dehydrogenase (menaquinone), EC 1.1.2.3
   L-Lactate + Menaquinone 8 → Pyruvate + Menaquinol 8  (cytosol)
   Genes: 33959_._306_._peg_._1283 or 33959_._306_._peg_._381 or 33959_._306_._peg_._777 or 33959_._306_._peg_._78

209. anteisopentadecanoyl-lipoteichoic acid synthesis (n=24), linked, unsubstituted, EC 2.7.8.12
   24 CDPglycerol + Diglucosyl-1,2 dianteisopentadecanoylglycerol ⇌ 24 CMP + 24 H+ + Anteisopentadecanoyllipoteichoic acid (n=24), linked, unsubstituted  (cytosol)
   Genes: 33959_._306_._peg_._66

210. anteisopentadecanoyl-lipoteichoic acid synthesis (n=24), linked, glucose substituted, EC 2.4.1.52
   24 UDP-glucose + Anteisopentadecanoyllipoteichoic acid (n=24), linked, unsubstituted ⇌ 24 UDP + Anteisopentadecanoyllipoteichoic acid (n=24), linked, glucose substituted  (cytosol)
   Genes: 33959_._306_._peg_._72

211. anteisopentadecanoyl-lipoteichoic acid synthesis (n=24), unlinked, D-alanine substituted
   24 ATP + 24 D-Alanine + Anteisopentadecanoyllipoteichoic acid (n=24), linked, unsubstituted → 24 PPi + 24 AMP + 47 H+ + Anteisopentadecanoyllipoteichoic acid (n=24), linked, D-alanine substituted  (cytosol)
   Genes: 33959_._306_._peg_._326

212. ATP:protein-L-histidine N(pi)-phosphotransferase, EC 2.7.13.1
   ATP + Protein histidine ⇌ ADP + H+ + Protein N-pros-phosphohistidine  (cytosol)
   Genes: 33959_._306_._peg_._1755 or 33959_._306_._peg_._946

213. 1-octadecanoyl-sn-glycerol 3-phosphate O-acyltransferase (n-C18:0), EC 2.3.1.51
   2 H+ + Octadecanoyl-ACP + 1-octadecanoyl-sn-glycerol 3-phosphate → ACP + 1,2-dioctadecanoyl-sn-glycerol 3-phosphate  (cytosol)
   Genes: 33959_._306_._peg_._525

214. 1-hexadec-7-enoyl-sn-glycerol 3-phosphate O-acyltransferase (n-C16:1), EC 2.3.1.51
   H+ + Hexadecenoyl-ACP + 1-hexadec-9-enoyl-sn-glycerol 3-phosphate → ACP + 1,2-dihexadec-9-enoyl-sn-glycerol 3-phosphate  (cytosol)
   Genes: 33959_._306_._peg_._525

215. CDP-diacylglycerol synthetase (n-C16:1), EC 2.7.7.41
   CTP + 1,2-dihexadec-9-enoyl-sn-glycerol 3-phosphate ⇌ PPi + H+ + CDP-1,2-dihexadec-9-enoylglycerol  (cytosol)
   Genes: 33959_._306_._peg_._1236

216. rxn06750, EC 2.4.99.8
   CMP-N-acetylneuraminate + GM2 ⇌ CMP + H+ + GD2  (cytosol)
   Genes: 33959_._306_._peg_._1181

217. anteisopentadecanoyl-1-acylglycerol-3-phosphate O-acyltransferase, EC 2.3.1.51
   fa4coa + 1-anteisopentadecanoyl-sn-glycerol 3-phosphate → CoA + H+ + 1,2-dianteisopentadecanoyl-sn-glycerol 3-phosphate  (cytosol)
   Genes: 33959_._306_._peg_._525

218. anteisopentadecanoyl-phosphatidate cytidylyltransferase, EC 2.7.7.41
   CTP + 1,2-dianteisopentadecanoyl-sn-glycerol 3-phosphate ⇌ PPi + H+ + CDP-1,2-dianteisopentadecanoylglycerol  (cytosol)
   Genes: 33959_._306_._peg_._1236

219. PPTT, EC 2.5.1.-, 2.5.1.33
   Isopentenyldiphosphate + pendp → PPi + H+ + all-trans-Hexaprenyl diphosphate  (cytosol)
   Genes: 33959_._306_._peg_._868

220. trans-hexaprenyltranstransferase, EC 2.5.1.-, 2.5.1.30
   Isopentenyldiphosphate + all-trans-Hexaprenyl diphosphate → PPi + H+ + all-trans-Heptaprenyl diphosphate  (cytosol)
   Genes: 33959_._306_._peg_._868

221. rxn12008, EC 2.5.1.-
   Isopentenyldiphosphate + all-trans-Heptaprenyl diphosphate → PPi + H+ + Farnesylfarnesylgeraniol  (cytosol)

222. [Protein]-L-serine epimerase, EC 5.1.1.16
   Protein serine ⇌ [Protein]-D-serine  (cytosol)
   Genes: 33959_._306_._peg_._944

223. ADP:D-ribose-5-phosphate adenylyltransferase, EC 2.7.7.35
   ADP + ribose-5-phosphate ⇌ Phosphate + ADPribose  (cytosol)
   Genes: 33959_._306_._peg_._74

224. isopentadecanoyl-lipoteichoic acid synthesis (n=24), linked, unsubstituted, EC 2.7.8.12
   24 CDPglycerol + Diglucosyl-1,2 diisopentadecanoylglycerol ⇌ 24 CMP + 24 H+ + Isopentadecanoyllipoteichoic acid (n=24), linked, unsubstituted  (cytosol)
   Genes: 33959_._306_._peg_._66

225. isopentadecanoyl-lipoteichoic acid synthesis (n=24), linked, glucose substituted, EC 2.4.1.52
   24 UDP-glucose + Isopentadecanoyllipoteichoic acid (n=24), linked, unsubstituted ⇌ 24 UDP + Isopentadecanoyllipoteichoic acid (n=24), linked, glucose substituted  (cytosol)
   Genes: 33959_._306_._peg_._72

226. isopentadecanoyl-lipoteichoic acid synthesis (n=24), unlinked, D-alanine substituted
   24 ATP + 24 D-Alanine + Isopentadecanoyllipoteichoic acid (n=24), linked, unsubstituted → 24 PPi + 24 AMP + 48 H+ + Isopentadecanoyllipoteichoic acid (n=24), linked, D-alanine substituted  (cytosol)
   Genes: 33959_._306_._peg_._326

227. CMP-N-acetylneuraminate:alpha-N-acetylneuraminyl-2,3-beta-D-galactoside alpha-2,8-N-acetylneuraminyltransferase, EC 2.4.99.8
   CMP-N-acetylneuraminate + alpha-N-Acetylneuraminyl-2,3-beta-D-galactosyl-R ⇌ CMP + H+ + alpha-N-Acetylneuraminyl-2,8-alpha-N-acetylneuraminyl-2,3-beta-D- galactosyl-R  (cytosol)
   Genes: 33959_._306_._peg_._1181

228. Lysolecithin 2,3-acylmutase, EC 5.4.1.1
   3-Lysolecithin ⇌ 2-Lysolecithin  (cytosol)
   Genes: 33959_._306_._peg_._1773

229. isopentadecanoyl-1-acylglycerol-3-phosphate O-acyltransferase, EC 2.3.1.51
   fa3coa + 1-isopentadecanoyl-sn-glycerol 3-phosphate → CoA + H+ + 1,2-diisopentadecanoyl-sn-glycerol 3-phosphate  (cytosol)
   Genes: 33959_._306_._peg_._525

230. isopentadecanoyl-phosphatidate cytidylyltransferase, EC 2.7.7.41
   CTP + 1,2-diisopentadecanoyl-sn-glycerol 3-phosphate ⇌ PPi + H+ + CDP-1,2-diisopentadecanoylglycerol  (cytosol)
   Genes: 33959_._306_._peg_._1236

231. Dihydrolipoamide:NAD+ oxidoreductase, EC 1.8.1.4
   NAD + Dihydrolipoamide ⇌ NADH + H+ + Lipoamide  (cytosol)
   Genes: 33959_._306_._peg_._90 or 33959_._306_._peg_._91

232. myristoyl-1-acylglycerol-3-phosphate O-acyltransferase, EC 2.3.1.51
   H+ + Myristoyl-CoA + 1-tetradecanoyl-sn-glycerol 3-phosphate → CoA + 1,2-ditetradecanoyl-sn-glycerol 3-phosphate  (cytosol)
   Genes: 33959_._306_._peg_._525

233. 6-phospho-beta-D-glucosyl-(1->4)-D-glucose 6-phosphoglucohydrolase, EC 3.2.1.86
   H2O + cellobiose 6-phoshate → D-Glucose + D-glucose-6-phosphate  (cytosol)
   Genes: (33959_._306_._peg_._1153 or 33959_._306_._peg_._166 or 33959_._306_._peg_._264 or 33959_._306_._peg_._683 or 33959_._306_._peg_._688 or 33959_._306_._peg_._694) or (33959_._306_._peg_._1153 or 33959_._306_._peg_._166 or 33959_._306_._peg_._264 or 33959_._306_._peg_._683 or 33959_._306_._peg_._688 or 33959_._306_._peg_._694)

234. myristoyl-lipoteichoic acid synthesis (n=24), linked, unsubstituted, EC 2.7.8.12
   24 CDPglycerol + Diglucosyl-1,2 dimyristoylglycerol ⇌ 24 CMP + 24 H+ + Myristoyllipoteichoic acid (n=24), linked, unsubstituted  (cytosol)
   Genes: 33959_._306_._peg_._66

235. myristoyl-lipoteichoic acid synthesis (n=24), unlinked, D-alanine substituted
   24 ATP + 24 D-Alanine + Myristoyllipoteichoic acid (n=24), linked, unsubstituted → 24 PPi + 24 AMP + 50 H+ + Myristoyllipoteichoic acid (n=24), linked, D-alanine substituted  (cytosol)
   Genes: 33959_._306_._peg_._326

236. myristoyl-lipoteichoic acid synthesis (n=24), linked, glucose substituted, EC 2.4.1.52
   24 UDP-glucose + Myristoyllipoteichoic acid (n=24), linked, unsubstituted ⇌ 24 UDP + Myristoyllipoteichoic acid (n=24), linked, glucose substituted  (cytosol)
   Genes: 33959_._306_._peg_._72

237. Undecaprenyl-diphospho-N-acetylmuramoyl-(N-acetylglucosamine)-, EC 6.3.1.2
   ATP + NH3 + Undecaprenyl-diphospho-N-acetylmuramoyl--N-acetylglucosamine-L-ala-D-glu-meso-2-6-diaminopimeloyl-D-ala-D-ala → ADP + Phosphate + H+ + Undecaprenyl-diphospho-N-acetylmuramoyl-(N-acetylglucosamine)-L-alanyl-D-glutaminyl-meso-2,6-diaminopimeloyl-D-alanyl-D-alanine  (cytosol)
   Genes: 33959_._306_._peg_._1896

238. CDP-glycerol:poly(glycerophosphate) glycerophosphotransferase, EC 2.7.8.12
   45 CDPglycerol + N-Acetyl-beta-D-mannosaminyl-1,4-N-acetyl-D- glucosaminyldiphosphoundecaprenol ⇌ 45 CMP + 45 H+ + Prenol-45n teichoic acid  (cytosol)
   Genes: 33959_._306_._peg_._66 and 33959_._306_._peg_._66

239. Poly(glycerol-phosphate) alpha-glucosyltransferase, EC 2.4.1.52
   45 UDP-glucose + Prenol-45n teichoic acid ⇌ 45 UDP + Prenol-45n teichoic acid-glucose substituted  (cytosol)
   Genes: 33959_._306_._peg_._72

240. D-alanine-poly(phosphoribitol) ligase, EC 6.1.1.13
   45 ATP + 45 D-Alanine + Prenol-45n teichoic acid → 45 PPi + 45 AMP + 90 H+ + Prenol-45n teichoic acid-alanine substituted  (cytosol)
   Genes: 33959_._306_._peg_._326 and 33959_._306_._peg_._328 and 33959_._306_._peg_._329

241. adenylate kinase (Inorganic triphosphate)
   AMP + Triphosphate ⇌ ADP + PPi  (cytosol)
   Genes: 33959_._306_._peg_._818

242. rxn04133
   H2O + 5-Hydroxyisourate → CO2 + H+ + Allantoin  (cytosol)

243. palmitoyl-lipoteichoic acid synthesis (n=24), linked, unsubstituted, EC 2.7.8.12
   24 CDPglycerol + Diglucosyl-1,2 dipalmitoylglycerol ⇌ 24 CMP + 24 H+ + Palmitoyllipoteichoic acid (n=24), linked, unsubstituted  (cytosol)
   Genes: 33959_._306_._peg_._66

244. palmitoyl-lipoteichoic acid synthesis (n=24), linked, glucose substituted, EC 2.4.1.52
   24 UDP-glucose + Palmitoyllipoteichoic acid (n=24), linked, unsubstituted ⇌ 24 UDP + Palmitoyllipoteichoic acid (n=24), linked, glucose substituted  (cytosol)
   Genes: 33959_._306_._peg_._72

245. palmitoyl-lipoteichoic acid synthesis (n=24), unlinked, D-alanine substituted
   24 ATP + 24 D-Alanine + Palmitoyllipoteichoic acid (n=24), linked, unsubstituted → 24 PPi + 24 AMP + 48 H+ + Palmitoyllipoteichoic acid (n=24), linked, D-alanine substituted  (cytosol)
   Genes: 33959_._306_._peg_._326

246. hydrogen peroxide reductase (thioredoxin), EC 1.11.1.-
   H2O2 + trdrd → 2 H2O + trdox  (cytosol)
   Genes: Thioredoxin

247. palmitoyl-1-acylglycerol-3-phosphate O-acyltransferase, EC 2.3.1.51
   Palmitoyl-CoA + 1-hexadecanoyl-sn-glycerol 3-phosphate → CoA + 1,2-dihexadecanoyl-sn-glycerol 3-phosphate  (cytosol)
   Genes: 33959_._306_._peg_._525

248. Lysophospholipase L1 (2-acylglycerophosphoglycerol, n-C18:0) (periplasm), EC 3.1.1.5
   H+ + ocdca + Glycerophosphoglycerol → H2O + 1-Acyl-sn-glycero-3-phosphoglycerol octadecanoyl  (cytosol)

249. Phospholipase A2 (phosphatidylglycerol, n-C18:0) (periplasm), EC 3.1.1.4
   H+ + ocdca + 1-Acyl-sn-glycero-3-phosphoglycerol octadecanoyl → H2O + Phosphatidylglycerol dioctadecanoyl  (cytosol)

250. stearoyl-cardiolipin synthase
   2 Phosphatidylglycerol dioctadecanoyl → Glycerol + Stearoylcardiolipin (B. subtilis)  (cytosol)

251. TECA4S
   H2O + 30 UDP-glucose + 30 UDP-N-acetyl-D-galactosamine → 30 UDP + 30 H+ + 30 UMP + tcam  (cytosol)

252. Lysophospholipase L2 (2-acylglycerophosphoethanolamine, n-C18:0), EC 3.1.1.5
   H+ + Glycerophosphoethanolamine + ocdca → H2O + 2-Acyl-sn-glycero-3-phosphoethanolamine (n-C18:0)  (cytosol)

253. Phospholipase A1 (phosphatidylethanolamine, n-C18:0) (periplasm), EC 3.1.1.32
   H+ + ocdca + 2-Acyl-sn-glycero-3-phosphoethanolamine (n-C18:0) → H2O + phosphatidylethanolamine dioctadecanoyl  (cytosol)

254. 2-octaprenylphenol hydroxylase
   O2 + 2 2-Octaprenylphenol → 2 2-Octaprenyl-6-hydroxyphenol  (cytosol)

255. 2-octaprenyl-6-methoxyphenol hydroxylase
   O2 + 2-Octaprenyl-6-methoxyphenol → H2O + 2-Octaprenyl-6-methoxy-1,4-benzoquinone  (cytosol)

256. S-Adenosyl-L-methionine:unsaturated-phospholipid methyltransferase (methenylating), EC 2.1.1.16
   S-Adenosyl-L-methionine + Phospholipid olefinic fatty acid ⇌ S-Adenosyl-homocysteine + H+ + Phospholipid methylene fatty acid  (cytosol)
   Genes: 33959_._306_._peg_._518

257. S-adenosylmethione:2-demthylmenaquinone methyltransferase (menaquinone 7)
   S-Adenosyl-homocysteine + H+ + Menaquinone 7 → S-Adenosyl-L-methionine + 2dmmq7  (cytosol)

258. 1,4-dihydroxy-2-naphthoate octaprenyltransferase
   NADH + CO2 + PPi + H+ + 2dmmq7 → NAD + 1-4-Dihydroxy-2-naphthoate + all-trans-Heptaprenyl diphosphate  (cytosol)